# Fatty acid metabolism - Serratia rubidaea
KEGG pathway srz01212
Organism: Serratia rubidaea (Prokaryotes > Bacteria > Enterobacteria > Serratia)
Derived from the reference map by orthology, which does not show that the pathway is active here.
Class: Pathway map

Fatty acid biosynthesis, elongation (module M00083, complete in this genome)
1. Acetyl-[acyl-carrier protein] + Malonyl-[acyl-carrier protein] => Acetoacetyl-[acp]. Acetyl-[acyl-carrier protein] + Malonyl-[acyl-carrier protein] <=> Acetoacetyl-[acp] + CO2 + Acyl-carrier protein (R04355, EC 2.3.1.179, 2.3.1.41). Catalysed by 3-oxoacyl-[acyl-carrier-protein] synthase I: AXX16_1916, AXX16_4235; 3-oxoacyl-[acyl-carrier-protein] synthase II: AXX16_1471, AXX16_3313, AXX16_4232.
2. Acetoacetyl-[acp] => (3R)-3-Hydroxybutanoyl-[acyl-carrier protein]. (3R)-3-Hydroxybutanoyl-[acyl-carrier protein] + NADP+ <=> Acetoacetyl-[acp] + NADPH + H+ (R04533, EC 1.1.1.100). Catalysed by 3-oxoacyl-[acyl-carrier protein] reductase: AXX16_1247, AXX16_1474, AXX16_2812, AXX16_2921, AXX16_2977, AXX16_3315, AXX16_4233, AXX16_4541.
3. (3R)-3-Hydroxybutanoyl-[acyl-carrier protein] => But-2-enoyl-[acyl-carrier protein]. (3R)-3-Hydroxybutanoyl-[acyl-carrier protein] <=> But-2-enoyl-[acyl-carrier protein] + H2O (R04428, EC 4.2.1.59). Catalysed by 3-hydroxyacyl-[acyl-carrier protein] dehydratase / trans-2-decenoyl-[acyl-carrier protein] isomerase: AXX16_3441; 3-hydroxyacyl-[acyl-carrier-protein] dehydratase: AXX16_1230, AXX16_1557.
4. But-2-enoyl-[acyl-carrier protein] => Butyryl-[acp]. Butyryl-[acp] + NAD+ <=> But-2-enoyl-[acyl-carrier protein] + NADH + H+ (R04429, EC 1.3.1.9). Catalysed by enoyl-[acyl-carrier protein] reductase / trans-2-enoyl-CoA reductase (NAD+): AXX16_2964. Alternatively: Butyryl-[acp] + NADP+ <=> But-2-enoyl-[acyl-carrier protein] + NADPH + H+ (R04430, EC 1.3.1.104). Catalysed by enoyl-[acyl-carrier protein] reductase III: AXX16_2910.
5. Butyryl-[acp] + Malonyl-[acyl-carrier protein] => 3-Oxohexanoyl-[acp]. Butyryl-[acp] + Malonyl-[acyl-carrier protein] <=> 3-Oxohexanoyl-[acp] + CO2 + Acyl-carrier protein (R04952, EC 2.3.1.179, 2.3.1.41). Catalysed by 3-oxoacyl-[acyl-carrier-protein] synthase I: AXX16_1916, AXX16_4235; 3-oxoacyl-[acyl-carrier-protein] synthase II: AXX16_1471, AXX16_3313, AXX16_4232.
6. 3-Oxohexanoyl-[acp] => (3R)-3-Hydroxyhexanoyl-[acyl-carrier protein]. (3R)-3-Hydroxyhexanoyl-[acyl-carrier protein] + NADP+ <=> 3-Oxohexanoyl-[acp] + NADPH + H+ (R04953, EC 1.1.1.100). Catalysed by 3-oxoacyl-[acyl-carrier protein] reductase: AXX16_1247, AXX16_1474, AXX16_2812, AXX16_2921, AXX16_2977, AXX16_3315, AXX16_4233, AXX16_4541.
7. (3R)-3-Hydroxyhexanoyl-[acyl-carrier protein] => trans-Hex-2-enoyl-[acp]. (3R)-3-Hydroxyhexanoyl-[acyl-carrier protein] <=> trans-Hex-2-enoyl-[acp] + H2O (R04954, EC 4.2.1.59). Catalysed by 3-hydroxyacyl-[acyl-carrier protein] dehydratase / trans-2-decenoyl-[acyl-carrier protein] isomerase: AXX16_3441; 3-hydroxyacyl-[acyl-carrier-protein] dehydratase: AXX16_1230, AXX16_1557.
8. trans-Hex-2-enoyl-[acp] => Hexanoyl-[acp]. Hexanoyl-[acp] + NAD+ <=> trans-Hex-2-enoyl-[acp] + NADH + H+ (R04955, EC 1.3.1.9). Catalysed by enoyl-[acyl-carrier protein] reductase / trans-2-enoyl-CoA reductase (NAD+): AXX16_2964. Alternatively: Hexanoyl-[acp] + NADP+ <=> trans-Hex-2-enoyl-[acp] + NADPH + H+ (R04956, EC 1.3.1.104). Catalysed by enoyl-[acyl-carrier protein] reductase III: AXX16_2910.
9. Hexanoyl-[acp] + Malonyl-[acyl-carrier protein] => 3-Oxooctanoyl-[acp]. Hexanoyl-[acp] + Malonyl-[acyl-carrier protein] <=> 3-Oxooctanoyl-[acp] + CO2 + Acyl-carrier protein (R04957, EC 2.3.1.179, 2.3.1.41). Catalysed by 3-oxoacyl-[acyl-carrier-protein] synthase I: AXX16_1916, AXX16_4235; 3-oxoacyl-[acyl-carrier-protein] synthase II: AXX16_1471, AXX16_3313, AXX16_4232.
10. 3-Oxooctanoyl-[acp] => (3R)-3-Hydroxyoctanoyl-[acyl-carrier protein]. (3R)-3-Hydroxyoctanoyl-[acyl-carrier protein] + NADP+ <=> 3-Oxooctanoyl-[acp] + NADPH + H+ (R04536, EC 1.1.1.100). Catalysed by 3-oxoacyl-[acyl-carrier protein] reductase: AXX16_1247, AXX16_1474, AXX16_2812, AXX16_2921, AXX16_2977, AXX16_3315, AXX16_4233, AXX16_4541.
11. (3R)-3-Hydroxyoctanoyl-[acyl-carrier protein] => trans-Oct-2-enoyl-[acp]. (3R)-3-Hydroxyoctanoyl-[acyl-carrier protein] <=> trans-Oct-2-enoyl-[acp] + H2O (R04537, EC 4.2.1.59). Catalysed by 3-hydroxyacyl-[acyl-carrier protein] dehydratase / trans-2-decenoyl-[acyl-carrier protein] isomerase: AXX16_3441; 3-hydroxyacyl-[acyl-carrier-protein] dehydratase: AXX16_1230, AXX16_1557.
12. trans-Oct-2-enoyl-[acp] => Octanoyl-[acp]. Octanoyl-[acp] + NAD+ <=> trans-Oct-2-enoyl-[acp] + NADH + H+ (R04958, EC 1.3.1.9). Catalysed by enoyl-[acyl-carrier protein] reductase / trans-2-enoyl-CoA reductase (NAD+): AXX16_2964. Alternatively: Octanoyl-[acp] + NADP+ <=> trans-Oct-2-enoyl-[acp] + NADPH + H+ (R04959, EC 1.3.1.104). Catalysed by enoyl-[acyl-carrier protein] reductase III: AXX16_2910.
13. Octanoyl-[acp] + Malonyl-[acyl-carrier protein] => 3-Oxodecanoyl-[acp]. Octanoyl-[acp] + Malonyl-[acyl-carrier protein] <=> 3-Oxodecanoyl-[acp] + CO2 + Acyl-carrier protein (R04960, EC 2.3.1.179, 2.3.1.41). Catalysed by 3-oxoacyl-[acyl-carrier-protein] synthase I: AXX16_1916, AXX16_4235; 3-oxoacyl-[acyl-carrier-protein] synthase II: AXX16_1471, AXX16_3313, AXX16_4232.
14. 3-Oxodecanoyl-[acp] => (3R)-3-Hydroxydecanoyl-[acyl-carrier protein]. (3R)-3-Hydroxydecanoyl-[acyl-carrier protein] + NADP+ <=> 3-Oxodecanoyl-[acp] + NADPH (R04534, EC 1.1.1.100). Catalysed by 3-oxoacyl-[acyl-carrier protein] reductase: AXX16_1247, AXX16_1474, AXX16_2812, AXX16_2921, AXX16_2977, AXX16_3315, AXX16_4233, AXX16_4541.
15. (3R)-3-Hydroxydecanoyl-[acyl-carrier protein] => trans-Dec-2-enoyl-[acp]. (3R)-3-Hydroxydecanoyl-[acyl-carrier protein] <=> trans-Dec-2-enoyl-[acp] + H2O (R04535, EC 4.2.1.59). Catalysed by 3-hydroxyacyl-[acyl-carrier protein] dehydratase / trans-2-decenoyl-[acyl-carrier protein] isomerase: AXX16_3441; 3-hydroxyacyl-[acyl-carrier-protein] dehydratase: AXX16_1230, AXX16_1557.
16. trans-Dec-2-enoyl-[acp] => Decanoyl-[acp]. Decanoyl-[acp] + NAD+ <=> trans-Dec-2-enoyl-[acp] + NADH + H+ (R04961, EC 1.3.1.9). Catalysed by enoyl-[acyl-carrier protein] reductase / trans-2-enoyl-CoA reductase (NAD+): AXX16_2964. Alternatively: Decanoyl-[acp] + NADP+ <=> trans-Dec-2-enoyl-[acp] + NADPH + H+ (R04962, EC 1.3.1.104). Catalysed by enoyl-[acyl-carrier protein] reductase III: AXX16_2910.
17. Decanoyl-[acp] + Malonyl-[acyl-carrier protein] => 3-Oxododecanoyl-[acp]. Decanoyl-[acp] + Malonyl-[acyl-carrier protein] <=> 3-Oxododecanoyl-[acp] + CO2 + Acyl-carrier protein (R04963, EC 2.3.1.179, 2.3.1.41). Catalysed by 3-oxoacyl-[acyl-carrier-protein] synthase I: AXX16_1916, AXX16_4235; 3-oxoacyl-[acyl-carrier-protein] synthase II: AXX16_1471, AXX16_3313, AXX16_4232.
18. 3-Oxododecanoyl-[acp] => (3R)-3-Hydroxydodecanoyl-[acyl-carrier protein]. (3R)-3-Hydroxydodecanoyl-[acyl-carrier protein] + NADP+ <=> 3-Oxododecanoyl-[acp] + NADPH + H+ (R04964, EC 1.1.1.100). Catalysed by 3-oxoacyl-[acyl-carrier protein] reductase: AXX16_1247, AXX16_1474, AXX16_2812, AXX16_2921, AXX16_2977, AXX16_3315, AXX16_4233, AXX16_4541.
19. (3R)-3-Hydroxydodecanoyl-[acyl-carrier protein] => trans-Dodec-2-enoyl-[acp]. (3R)-3-Hydroxydodecanoyl-[acyl-carrier protein] <=> trans-Dodec-2-enoyl-[acp] + H2O (R04965, EC 4.2.1.59). Catalysed by 3-hydroxyacyl-[acyl-carrier protein] dehydratase / trans-2-decenoyl-[acyl-carrier protein] isomerase: AXX16_3441; 3-hydroxyacyl-[acyl-carrier-protein] dehydratase: AXX16_1230, AXX16_1557.
20. trans-Dodec-2-enoyl-[acp] => Dodecanoyl-[acyl-carrier protein]. Dodecanoyl-[acyl-carrier protein] + NAD+ <=> trans-Dodec-2-enoyl-[acp] + NADH + H+ (R04724, EC 1.3.1.9). Catalysed by enoyl-[acyl-carrier protein] reductase / trans-2-enoyl-CoA reductase (NAD+): AXX16_2964. Alternatively: Dodecanoyl-[acyl-carrier protein] + NADP+ <=> trans-Dodec-2-enoyl-[acp] + NADPH + H+ (R04725, EC 1.3.1.104). Catalysed by enoyl-[acyl-carrier protein] reductase III: AXX16_2910.
21. Dodecanoyl-[acyl-carrier protein] + Malonyl-[acyl-carrier protein] => 3-Oxotetradecanoyl-[acp]. Dodecanoyl-[acyl-carrier protein] + Malonyl-[acyl-carrier protein] <=> 3-Oxotetradecanoyl-[acp] + CO2 + Acyl-carrier protein (R04726, EC 2.3.1.179, 2.3.1.41). Catalysed by 3-oxoacyl-[acyl-carrier-protein] synthase I: AXX16_1916, AXX16_4235; 3-oxoacyl-[acyl-carrier-protein] synthase II: AXX16_1471, AXX16_3313, AXX16_4232.
22. 3-Oxotetradecanoyl-[acp] => (3R)-3-Hydroxytetradecanoyl-[acyl-carrier protein]. (3R)-3-Hydroxytetradecanoyl-[acyl-carrier protein] + NADP+ <=> 3-Oxotetradecanoyl-[acp] + NADPH + H+ (R04566, EC 1.1.1.100). Catalysed by 3-oxoacyl-[acyl-carrier protein] reductase: AXX16_1247, AXX16_1474, AXX16_2812, AXX16_2921, AXX16_2977, AXX16_3315, AXX16_4233, AXX16_4541.
23. (3R)-3-Hydroxytetradecanoyl-[acyl-carrier protein] => trans-Tetradec-2-enoyl-[acp]. (3R)-3-Hydroxytetradecanoyl-[acyl-carrier protein] <=> trans-Tetradec-2-enoyl-[acp] + H2O (R04568, EC 4.2.1.59). Catalysed by 3-hydroxyacyl-[acyl-carrier protein] dehydratase / trans-2-decenoyl-[acyl-carrier protein] isomerase: AXX16_3441; 3-hydroxyacyl-[acyl-carrier-protein] dehydratase: AXX16_1230, AXX16_1557.
24. trans-Tetradec-2-enoyl-[acp] => Tetradecanoyl-[acp]. Tetradecanoyl-[acp] + NAD+ <=> trans-Tetradec-2-enoyl-[acp] + NADH + H+ (R04966, EC 1.3.1.9). Catalysed by enoyl-[acyl-carrier protein] reductase / trans-2-enoyl-CoA reductase (NAD+): AXX16_2964. Alternatively: Tetradecanoyl-[acp] + NADP+ <=> trans-Tetradec-2-enoyl-[acp] + NADPH + H+ (R04967, EC 1.3.1.104). Catalysed by enoyl-[acyl-carrier protein] reductase III: AXX16_2910.
25. Tetradecanoyl-[acp] + Malonyl-[acyl-carrier protein] => 3-Oxohexadecanoyl-[acp]. Tetradecanoyl-[acp] + Malonyl-[acyl-carrier protein] <=> 3-Oxohexadecanoyl-[acp] + CO2 + Acyl-carrier protein (R04968, EC 2.3.1.179, 2.3.1.41). Catalysed by 3-oxoacyl-[acyl-carrier-protein] synthase I: AXX16_1916, AXX16_4235; 3-oxoacyl-[acyl-carrier-protein] synthase II: AXX16_1471, AXX16_3313, AXX16_4232.
26. 3-Oxohexadecanoyl-[acp] => (3R)-3-Hydroxypalmitoyl-[acyl-carrier protein]. (3R)-3-Hydroxypalmitoyl-[acyl-carrier protein] + NADP+ <=> 3-Oxohexadecanoyl-[acp] + NADPH + H+ (R04543, EC 1.1.1.100). Catalysed by 3-oxoacyl-[acyl-carrier protein] reductase: AXX16_1247, AXX16_1474, AXX16_2812, AXX16_2921, AXX16_2977, AXX16_3315, AXX16_4233, AXX16_4541.
27. (3R)-3-Hydroxypalmitoyl-[acyl-carrier protein] => trans-Hexadec-2-enoyl-[acp]. (3R)-3-Hydroxypalmitoyl-[acyl-carrier protein] <=> trans-Hexadec-2-enoyl-[acp] + H2O (R04544, EC 4.2.1.59). Catalysed by 3-hydroxyacyl-[acyl-carrier protein] dehydratase / trans-2-decenoyl-[acyl-carrier protein] isomerase: AXX16_3441; 3-hydroxyacyl-[acyl-carrier-protein] dehydratase: AXX16_1230, AXX16_1557.
28. trans-Hexadec-2-enoyl-[acp] => Hexadecanoyl-[acp]. Hexadecanoyl-[acp] + NAD+ <=> trans-Hexadec-2-enoyl-[acp] + NADH + H+ (R04969, EC 1.3.1.9). Catalysed by enoyl-[acyl-carrier protein] reductase / trans-2-enoyl-CoA reductase (NAD+): AXX16_2964. Alternatively: Hexadecanoyl-[acp] + NADP+ <=> trans-Hexadec-2-enoyl-[acp] + NADPH + H+ (R04970, EC 1.3.1.104). Catalysed by enoyl-[acyl-carrier protein] reductase III: AXX16_2910.

beta-Oxidation (module M00087, complete in this genome)
1. Palmitoyl-CoA => trans-Hexadec-2-enoyl-CoA. Palmitoyl-CoA + FAD <=> trans-Hexadec-2-enoyl-CoA + FADH2 (R01279, EC 1.3.99.-). Catalysed by acyl-CoA dehydrogenase: AXX16_4204.
2. trans-Hexadec-2-enoyl-CoA <=> (S)-3-Hydroxyhexadecanoyl-CoA. (S)-3-Hydroxyhexadecanoyl-CoA <=> trans-Hexadec-2-enoyl-CoA + H2O (R04738, EC 4.2.1.17). Catalysed by enoyl-CoA hydratase: AXX16_2187; 3-hydroxyacyl-CoA dehydrogenase / enoyl-CoA hydratase / 3-hydroxybutyryl-CoA epimerase: AXX16_1906; 3-hydroxyacyl-CoA dehydrogenase / enoyl-CoA hydratase / 3-hydroxybutyryl-CoA epimerase / enoyl-CoA isomerase: AXX16_0289.
3. (S)-3-Hydroxyhexadecanoyl-CoA <=> 3-Oxopalmitoyl-CoA. (S)-3-Hydroxyhexadecanoyl-CoA + NAD+ <=> 3-Oxopalmitoyl-CoA + NADH + H+ (R04737, EC 1.1.1.35). Catalysed by 3-hydroxyacyl-CoA dehydrogenase / enoyl-CoA hydratase / 3-hydroxybutyryl-CoA epimerase: AXX16_1906; 3-hydroxyacyl-CoA dehydrogenase / enoyl-CoA hydratase / 3-hydroxybutyryl-CoA epimerase / enoyl-CoA isomerase: AXX16_0289.
4. 3-Oxopalmitoyl-CoA <=> Tetradecanoyl-CoA + Acetyl-CoA. Tetradecanoyl-CoA + Acetyl-CoA <=> CoA + 3-Oxopalmitoyl-CoA (R03991, EC 2.3.1.16). Catalysed by acetyl-CoA acyltransferase: AXX16_0290, AXX16_1905.
5. Tetradecanoyl-CoA => trans-Tetradec-2-enoyl-CoA. Tetradecanoyl-CoA + FAD <=> trans-Tetradec-2-enoyl-CoA + FADH2 (R03990, EC 1.3.99.-). Catalysed by acyl-CoA dehydrogenase: AXX16_4204.
6. trans-Tetradec-2-enoyl-CoA <=> (S)-3-Hydroxytetradecanoyl-CoA. (S)-3-Hydroxytetradecanoyl-CoA <=> trans-Tetradec-2-enoyl-CoA + H2O (R04740, EC 4.2.1.17). Catalysed by enoyl-CoA hydratase: AXX16_2187; 3-hydroxyacyl-CoA dehydrogenase / enoyl-CoA hydratase / 3-hydroxybutyryl-CoA epimerase: AXX16_1906; 3-hydroxyacyl-CoA dehydrogenase / enoyl-CoA hydratase / 3-hydroxybutyryl-CoA epimerase / enoyl-CoA isomerase: AXX16_0289.
7. (S)-3-Hydroxytetradecanoyl-CoA <=> 3-Oxotetradecanoyl-CoA. (S)-3-Hydroxytetradecanoyl-CoA + NAD+ <=> 3-Oxotetradecanoyl-CoA + NADH (R04739, EC 1.1.1.35). Catalysed by 3-hydroxyacyl-CoA dehydrogenase / enoyl-CoA hydratase / 3-hydroxybutyryl-CoA epimerase: AXX16_1906; 3-hydroxyacyl-CoA dehydrogenase / enoyl-CoA hydratase / 3-hydroxybutyryl-CoA epimerase / enoyl-CoA isomerase: AXX16_0289.
8. 3-Oxotetradecanoyl-CoA <=> Lauroyl-CoA + Acetyl-CoA. Lauroyl-CoA + Acetyl-CoA <=> CoA + 3-Oxotetradecanoyl-CoA (R03858, EC 2.3.1.16). Catalysed by acetyl-CoA acyltransferase: AXX16_0290, AXX16_1905.
9. Lauroyl-CoA => 2-trans-Dodecenoyl-CoA. Lauroyl-CoA + FAD <=> 2-trans-Dodecenoyl-CoA + FADH2 (R03857, EC 1.3.99.-). Catalysed by acyl-CoA dehydrogenase: AXX16_4204.
10. 2-trans-Dodecenoyl-CoA <=> (S)-3-Hydroxydodecanoyl-CoA. (S)-3-Hydroxydodecanoyl-CoA <=> 2-trans-Dodecenoyl-CoA + H2O (R04170, EC 4.2.1.17). Catalysed by enoyl-CoA hydratase: AXX16_2187; 3-hydroxyacyl-CoA dehydrogenase / enoyl-CoA hydratase / 3-hydroxybutyryl-CoA epimerase: AXX16_1906; 3-hydroxyacyl-CoA dehydrogenase / enoyl-CoA hydratase / 3-hydroxybutyryl-CoA epimerase / enoyl-CoA isomerase: AXX16_0289.
11. (S)-3-Hydroxydodecanoyl-CoA <=> 3-Oxododecanoyl-CoA. (S)-3-Hydroxydodecanoyl-CoA + NAD+ <=> 3-Oxododecanoyl-CoA + NADH + H+ (R04741, EC 1.1.1.35). Catalysed by 3-hydroxyacyl-CoA dehydrogenase / enoyl-CoA hydratase / 3-hydroxybutyryl-CoA epimerase: AXX16_1906; 3-hydroxyacyl-CoA dehydrogenase / enoyl-CoA hydratase / 3-hydroxybutyryl-CoA epimerase / enoyl-CoA isomerase: AXX16_0289.
12. 3-Oxododecanoyl-CoA <=> Decanoyl-CoA + Acetyl-CoA. Decanoyl-CoA + Acetyl-CoA <=> CoA + 3-Oxododecanoyl-CoA (R04742, EC 2.3.1.16). Catalysed by acetyl-CoA acyltransferase: AXX16_0290, AXX16_1905.
13. Decanoyl-CoA => trans-Dec-2-enoyl-CoA. Decanoyl-CoA + FAD <=> trans-Dec-2-enoyl-CoA + FADH2 (R04754, EC 1.3.99.-). Catalysed by acyl-CoA dehydrogenase: AXX16_4204.
14. trans-Dec-2-enoyl-CoA <=> (S)-Hydroxydecanoyl-CoA. (S)-Hydroxydecanoyl-CoA <=> trans-Dec-2-enoyl-CoA + H2O (R04744, EC 4.2.1.17). Catalysed by enoyl-CoA hydratase: AXX16_2187; 3-hydroxyacyl-CoA dehydrogenase / enoyl-CoA hydratase / 3-hydroxybutyryl-CoA epimerase: AXX16_1906; 3-hydroxyacyl-CoA dehydrogenase / enoyl-CoA hydratase / 3-hydroxybutyryl-CoA epimerase / enoyl-CoA isomerase: AXX16_0289.
15. (S)-Hydroxydecanoyl-CoA <=> 3-Oxodecanoyl-CoA. Reaction R04743. No gene is listed for this step.
16. 3-Oxodecanoyl-CoA <=> Octanoyl-CoA + Acetyl-CoA. Octanoyl-CoA + Acetyl-CoA <=> CoA + 3-Oxodecanoyl-CoA (R03778, EC 2.3.1.16). Catalysed by acetyl-CoA acyltransferase: AXX16_0290, AXX16_1905.
17. Octanoyl-CoA => trans-Oct-2-enoyl-CoA. Octanoyl-CoA + FAD <=> trans-Oct-2-enoyl-CoA + FADH2 (R03777, EC 1.3.99.-). Catalysed by acyl-CoA dehydrogenase: AXX16_4204.
18. trans-Oct-2-enoyl-CoA <=> (S)-3-Hydroxyoctanoyl-CoA. (S)-3-Hydroxyoctanoyl-CoA <=> trans-Oct-2-enoyl-CoA + H2O (R04746, EC 4.2.1.17). Catalysed by enoyl-CoA hydratase: AXX16_2187; 3-hydroxyacyl-CoA dehydrogenase / enoyl-CoA hydratase / 3-hydroxybutyryl-CoA epimerase: AXX16_1906; 3-hydroxyacyl-CoA dehydrogenase / enoyl-CoA hydratase / 3-hydroxybutyryl-CoA epimerase / enoyl-CoA isomerase: AXX16_0289.
19. (S)-3-Hydroxyoctanoyl-CoA <=> 3-Oxooctanoyl-CoA. (S)-3-Hydroxyoctanoyl-CoA + NAD+ <=> 3-Oxooctanoyl-CoA + NADH + H+ (R04745, EC 1.1.1.35). Catalysed by 3-hydroxyacyl-CoA dehydrogenase / enoyl-CoA hydratase / 3-hydroxybutyryl-CoA epimerase: AXX16_1906; 3-hydroxyacyl-CoA dehydrogenase / enoyl-CoA hydratase / 3-hydroxybutyryl-CoA epimerase / enoyl-CoA isomerase: AXX16_0289.
20. 3-Oxooctanoyl-CoA <=> Hexanoyl-CoA + Acetyl-CoA. Hexanoyl-CoA + Acetyl-CoA <=> CoA + 3-Oxooctanoyl-CoA (R04747, EC 2.3.1.16). Catalysed by acetyl-CoA acyltransferase: AXX16_0290, AXX16_1905.
21. Hexanoyl-CoA => trans-Hex-2-enoyl-CoA. Hexanoyl-CoA + FAD <=> trans-Hex-2-enoyl-CoA + FADH2 (R04751, EC 1.3.99.-). Catalysed by acyl-CoA dehydrogenase: AXX16_4204.
22. trans-Hex-2-enoyl-CoA <=> (S)-Hydroxyhexanoyl-CoA. (S)-Hydroxyhexanoyl-CoA <=> trans-Hex-2-enoyl-CoA + H2O (R04749, EC 4.2.1.17). Catalysed by enoyl-CoA hydratase: AXX16_2187; 3-hydroxyacyl-CoA dehydrogenase / enoyl-CoA hydratase / 3-hydroxybutyryl-CoA epimerase: AXX16_1906; 3-hydroxyacyl-CoA dehydrogenase / enoyl-CoA hydratase / 3-hydroxybutyryl-CoA epimerase / enoyl-CoA isomerase: AXX16_0289.
23. (S)-Hydroxyhexanoyl-CoA <=> 3-Oxohexanoyl-CoA. (S)-Hydroxyhexanoyl-CoA + NAD+ <=> 3-Oxohexanoyl-CoA + NADH + H+ (R04748, EC 1.1.1.35). Catalysed by 3-hydroxyacyl-CoA dehydrogenase / enoyl-CoA hydratase / 3-hydroxybutyryl-CoA epimerase: AXX16_1906; 3-hydroxyacyl-CoA dehydrogenase / enoyl-CoA hydratase / 3-hydroxybutyryl-CoA epimerase / enoyl-CoA isomerase: AXX16_0289.
24. 3-Oxohexanoyl-CoA <=> Butanoyl-CoA + Acetyl-CoA. Acetyl-CoA + Butanoyl-CoA <=> CoA + 3-Oxohexanoyl-CoA (R01177, EC 2.3.1.16). Catalysed by acetyl-CoA acyltransferase: AXX16_0290, AXX16_1905.
25. Butanoyl-CoA <=> Crotonoyl-CoA. Butanoyl-CoA + FAD <=> FADH2 + Crotonoyl-CoA (R01175, EC 1.3.99.-). Catalysed by acyl-CoA dehydrogenase: AXX16_4204.
26. Crotonoyl-CoA <=> (S)-3-Hydroxybutanoyl-CoA. (S)-3-Hydroxybutanoyl-CoA <=> Crotonoyl-CoA + H2O (R03026, EC 4.2.1.17). Catalysed by enoyl-CoA hydratase: AXX16_2187; 3-hydroxyacyl-CoA dehydrogenase / enoyl-CoA hydratase / 3-hydroxybutyryl-CoA epimerase: AXX16_1906; 3-hydroxyacyl-CoA dehydrogenase / enoyl-CoA hydratase / 3-hydroxybutyryl-CoA epimerase / enoyl-CoA isomerase: AXX16_0289.
27. (S)-3-Hydroxybutanoyl-CoA <=> Acetoacetyl-CoA. (S)-3-Hydroxybutanoyl-CoA + NAD+ <=> Acetoacetyl-CoA + NADH + H+ (R01975, EC 1.1.1.35). Catalysed by 3-hydroxyacyl-CoA dehydrogenase / enoyl-CoA hydratase / 3-hydroxybutyryl-CoA epimerase: AXX16_1906; 3-hydroxyacyl-CoA dehydrogenase / enoyl-CoA hydratase / 3-hydroxybutyryl-CoA epimerase / enoyl-CoA isomerase: AXX16_0289.
28. Acetoacetyl-CoA <=> Acetyl-CoA. 2 Acetyl-CoA <=> CoA + Acetoacetyl-CoA (R00238, EC 2.3.1.16). Catalysed by acetyl-CoA acyltransferase: AXX16_0290, AXX16_1905.

Fatty acid biosynthesis, initiation (module M00082, complete in this genome)
1. Acetyl-CoA => Malonyl-CoA. ATP + Acetyl-CoA + HCO3- <=> ADP + Orthophosphate + Malonyl-CoA (R00742, EC 6.4.1.2). Catalysed by acetyl-CoA carboxylase, biotin carboxylase subunit: AXX16_0999; acetyl-CoA carboxylase carboxyl transferase subunit alpha: AXX16_1562; acetyl-CoA carboxylase carboxyl transferase subunit beta: AXX16_1943; acetyl-CoA carboxylase biotin carboxyl carrier protein: AXX16_1000.
2. Malonyl-CoA => Malonyl-[acyl-carrier protein]. Malonyl-CoA + Acyl-carrier protein <=> CoA + Malonyl-[acyl-carrier protein] (R01626, EC 2.3.1.39). Catalysed by [acyl-carrier-protein] S-malonyltransferase: AXX16_2907, AXX16_3316.
3. From the substrate of step 1: Acetyl-CoA => Acetyl-[acyl-carrier protein]. Reaction R01624. No gene is listed for this step.
4. Acetyl-[acyl-carrier protein] + Malonyl-[acyl-carrier protein] => Acetoacetyl-[acp]. Reaction R04355 (AXX16_1916, AXX16_4235, AXX16_1471, AXX16_3313, AXX16_4232), as in step 1 of module M00083.
* Alternative to steps 3-4: Acetyl-CoA + Malonyl-[acyl-carrier protein] => Acetoacetyl-[acp]. Acetyl-CoA + Malonyl-[acyl-carrier protein] <=> Acetoacetyl-[acp] + CoA + CO2 (R10707, EC 2.3.1.180). Catalysed by 3-oxoacyl-[acyl-carrier-protein] synthase III: AXX16_3317.

Further reactions
* Hexadecanoic acid => Palmitoyl-CoA. ATP + Hexadecanoic acid + CoA <=> AMP + Palmitoyl-CoA + Diphosphate (R01280, EC 6.2.1.3). Catalysed by long-chain-fatty-acid---CoA ligase: AXX16_2586, AXX16_2623, AXX16_4401.
* Hexadecanoyl-[acp] => 3-Oxostearoyl-[acp]. Hexadecanoyl-[acp] + Malonyl-[acyl-carrier protein] <=> 3-Oxostearoyl-[acp] + Acyl-carrier protein + CO2 (R07762, EC 2.3.1.179, 2.3.1.41). Catalysed by 3-oxoacyl-[acyl-carrier-protein] synthase I: AXX16_1916, AXX16_4235; 3-oxoacyl-[acyl-carrier-protein] synthase II: AXX16_1471, AXX16_3313, AXX16_4232.
* 3-Oxostearoyl-[acp] => (3R)-3-Hydroxyoctadecanoyl-[acyl-carrier protein]. 3-Oxostearoyl-[acp] + NADPH + H+ <=> (3R)-3-Hydroxyoctadecanoyl-[acyl-carrier protein] + NADP+ (R07763, EC 1.1.1.100). Catalysed by 3-oxoacyl-[acyl-carrier protein] reductase: AXX16_1247, AXX16_1474, AXX16_2812, AXX16_2921, AXX16_2977, AXX16_3315, AXX16_4233, AXX16_4541.
* (3R)-3-Hydroxyoctadecanoyl-[acyl-carrier protein] => (2E)-Octadecenoyl-[acp]. (3R)-3-Hydroxyoctadecanoyl-[acyl-carrier protein] <=> (2E)-Octadecenoyl-[acp] + H2O (R07764, EC 2.3.1.-, 4.2.1.-). Catalysed by 3-hydroxyacyl-[acyl-carrier-protein] dehydratase: AXX16_1230, AXX16_1557.

Modules complete in this genome
* beta-Oxidation, acyl-CoA synthesis (M00086)
* Fatty acid biosynthesis, initiation (M00082)
* Fatty acid biosynthesis, elongation (M00083)
* beta-Oxidation (M00087)
